Pathway: Degradation of aromatic compounds - Mesorhizobium japonicum MAFF 303099
KEGG pathway mlo01220
Organism: Mesorhizobium japonicum MAFF 303099 (Prokaryotes > Bacteria > Alphaproteobacteria > Mesorhizobium)
The steps and any description are KEGG's general ones. This genome's genes are matched to them by orthology.
Class: Pathway map

[Reactions]
* Catechol => 2-Hydroxymuconate semialdehyde. Catechol + Oxygen <=> 2-Hydroxymuconate semialdehyde (R00816, EC 1.13.11.2). Catalysed by catechol 2,3-dioxygenase: mlr0078.
* 2-Hydroxymuconate <=> gamma-Oxalocrotonate (R03966, EC 5.3.2.6). Catalysed by 4-oxalocrotonate tautomerase: mll7825, msl1978, msl4326.
* 4-Methylcatechol => 2-Hydroxy-5-methyl-cis,cis-muconic semialdehyde. 4-Methylcatechol + Oxygen <=> 2-Hydroxy-5-methyl-cis,cis-muconic semialdehyde (R05295, EC 1.13.11.2). Catalysed by catechol 2,3-dioxygenase: mlr0078.
* 2-Hydroxy-5-methyl-cis,cis-muconate <=> 2-Oxo-5-methyl-cis-muconate (R05389, EC 5.3.2.6). Catalysed by 4-oxalocrotonate tautomerase: mll7825, msl1978, msl4326.
* trans-Cinnamate => cis-3-(3-Carboxyethenyl)-3,5-cyclohexadiene-1,2-diol. trans-Cinnamate + Oxygen + NADH + H+ <=> cis-3-(3-Carboxyethenyl)-3,5-cyclohexadiene-1,2-diol + NAD+ (R06783, EC 1.14.12.19). Catalysed by 3-phenylpropionate/trans-cinnamate dioxygenase ferredoxin reductase component: mll5522, putative ferredoxin reductase (mlr5000); 3-phenylpropionate/trans-cinnamate dioxygenase ferredoxin component: mll1732, putative Rieske-like ferredoxin (mlr4999), putative Rieske-like ferredoxin (mlr7628).
* 2-Oxo-2,3-dihydrofuran-5-acetate => 3-Oxoadipate. 2-Oxo-2,3-dihydrofuran-5-acetate + H2O <=> 3-Oxoadipate (R02991, EC 3.1.1.24). Catalysed by 3-oxoadipate enol-lactonase: mll2481, mlr7206.
* 3,4-Dihydroxybenzoate => 3-Carboxy-cis,cis-muconate. 3,4-Dihydroxybenzoate + Oxygen <=> 3-Carboxy-cis,cis-muconate (R01631, EC 1.13.11.3). Catalysed by protocatechuate 3,4-dioxygenase, alpha subunit: mlr7210; protocatechuate 3,4-dioxygenase, beta subunit: mlr7208.
* 3-Carboxy-cis,cis-muconate => 2-Carboxy-2,5-dihydro-5-oxofuran-2-acetate. 2-Carboxy-2,5-dihydro-5-oxofuran-2-acetate <=> 3-Carboxy-cis,cis-muconate (R03307, EC 5.5.1.2). Catalysed by 3-carboxy-cis,cis-muconate cycloisomerase: mlr7211.
* 2-Carboxy-2,5-dihydro-5-oxofuran-2-acetate => 2-Oxo-2,3-dihydrofuran-5-acetate. 2-Carboxy-2,5-dihydro-5-oxofuran-2-acetate <=> 2-Oxo-2,3-dihydrofuran-5-acetate + CO2 (R03470, EC 4.1.1.44). Catalysed by 4-carboxymuconolactone decarboxylase: mlr7207.
* 4-Hydroxybenzoate => 3,4-Dihydroxybenzoate. 4-Hydroxybenzoate + Oxygen + NADPH + H+ <=> 3,4-Dihydroxybenzoate + NADP+ + H2O (R01298, EC 1.14.13.2). Catalysed by p-hydroxybenzoate 3-monooxygenase: mlr7212.
* 2,3-Dihydroxytoluene => 2-Hydroxy-6-keto-2,4-heptadienoate. 2,3-Dihydroxytoluene + Oxygen <=> 2-Hydroxy-6-keto-2,4-heptadienoate (R04089, EC 1.13.11.2). Catalysed by catechol 2,3-dioxygenase: mlr0078.
* epsilon-Caprolactone => 6-Hydroxyhexanoic acid. epsilon-Caprolactone + H2O <=> 6-Hydroxyhexanoic acid (R03751, EC 3.1.1.17, 3.1.1.83). Catalysed by gluconolactonase: mll4328; epsilon-lactone hydrolase: mll1869.
* 3-Vinylcatechol => 2-Hydroxy-6-oxoocta-2,4,7-trienoate. 3-Vinylcatechol + Oxygen <=> 2-Hydroxy-6-oxoocta-2,4,7-trienoate (R05404, EC 1.13.11.2). Catalysed by catechol 2,3-dioxygenase: mlr0078.
* (4R,7R)-4-Isopropenyl-7-methyl-2-oxo-oxepanone => (3R)-6-Hydroxy-3-isopropenyl-heptanoate. (4R,7R)-4-Isopropenyl-7-methyl-2-oxo-oxepanone + H2O <=> (3R)-6-Hydroxy-3-isopropenyl-heptanoate (R06390, EC 3.1.1.83). Catalysed by epsilon-lactone hydrolase: mll1869.
* Phenylpropanoate => cis-3-(Carboxy-ethyl)-3,5-cyclo-hexadiene-1,2-diol. Phenylpropanoate + Oxygen + NADH + H+ <=> cis-3-(Carboxy-ethyl)-3,5-cyclo-hexadiene-1,2-diol + NAD+ (R06782, EC 1.14.12.19). Catalysed by 3-phenylpropionate/trans-cinnamate dioxygenase ferredoxin reductase component: mll5522, putative ferredoxin reductase; 3-phenylpropionate/trans-cinnamate dioxygenase ferredoxin component: mll1732, putative Rieske-like ferredoxin.
* 1-Hydroxymethylnaphthalene => 1-Naphthaldehyde. 1-Hydroxymethylnaphthalene + NAD+ <=> 1-Naphthaldehyde + NADH + H+ (R06917, EC 1.1.1.1). Catalysed by alcohol dehydrogenase: mlr1136; S-(hydroxymethyl)glutathione dehydrogenase / alcohol dehydrogenase: mlr0872.
* (2-Naphthyl)methanol => 2-Naphthaldehyde. (2-Naphthyl)methanol + NAD+ <=> 2-Naphthaldehyde + NADH + H+ (R06927, EC 1.1.1.1). Catalysed by alcohol dehydrogenase: mlr1136; S-(hydroxymethyl)glutathione dehydrogenase / alcohol dehydrogenase: mlr0872.
